# De Novo Triacylglycerol Biosynthesis TG(a-21:0/i-20:0/i-22:0) (SMP0110659, PW111702)

Organism: Bos taurus
Category: Metabolic
Propagated by homology from PW039550

## Summary
A triglyceride (TG, triacylglycerol, TAG, or triacylglyceride) is an ester derived from glycerol and three fatty acids. Triglycerides are the main constituents of body fat in humans and other animals, as well as vegetable fat. They are also present in the blood to enable the bidirectional transference of adipose fat and blood glucose from the liver, and are a major component of human skin oils (Wikipedia). De novo biosynthesis of triglycerides is also known as the phosphatidic acid pathway, and it is mainly associated with the liver and adipose tissue. All membrane-localized enzymes are coloured dark green in the image. First, dihydroxyacetone phosphate (or glycerone phosphate) from glycolysis is used by the cytosolic enzyme glycerol-3-phosphate dehydrogenase [NAD(+)] to synthesize sn-glycerol 3-phosphate. Second, the mitochondrial outer membrane enzyme glycerol-3-phosphate acyltransferase esterifies an acyl-group to the sn-1 position of sn-glycerol 3-phosphate to form 1-acyl-sn-glycerol 3-phosphate (lysophosphatidic acid or LPA). The next three steps are localized to the endoplasmic reticulum membrane. The enzyme 1-acyl-sn-glycerol-3-phosphate acyltransferase converts LPA into phosphatidic acid (1,2-diacyl-sn-glycerol 3-phosphate) by esterifying an acyl-group to the sn-2 position of the glycerol backbone. Next, magnesium-dependent phosphatidate phosphatase catalyzes the conversion of phosphatidic acid into diacylglycerol. Last, the enzyme diacylglycerol O-acyltransferase synthesizes triacylglycerol from diacylglycerol and a fatty acyl-CoA.

## Reactions and transport
1. NADH + Dihydroxyacetone phosphate + Hydrogen Ion => NAD + Glycerol 3-phosphate; enzyme: Glycerol-3-phosphate dehydrogenase [NAD(+)], cytoplasmic (GPD1)
2. Anteisoheneicosanoyl-CoA + Glycerol 3-phosphate => Coenzyme A + LPA(a-21:0/0:0); enzyme: Dihydroxyacetone phosphate acyltransferase (GNPAT)
3. Transport: LPA(a-21:0/0:0) [Mitochondrial Outer Membrane] => LPA(a-21:0/0:0) [Endoplasmic Reticulum Membrane]
4. LPA(a-21:0/0:0) + Isoeicosanoyl-CoA => Coenzyme A + PA(a-21:0/i-20:0); enzyme: 1-acyl-sn-glycerol-3-phosphate acyltransferase alpha (AGPAT1)
5. Water + PA(a-21:0/i-20:0) => DG(a-21:0/i-20:0/0:0) + Phosphate; enzyme: Lipin 1 (LPIN1)
6. DG(a-21:0/i-20:0/0:0) + Isodocosanoyl-CoA => Coenzyme A + TG(a-21:0/i-20:0/i-22:0); enzyme: Diacylglycerol O-acyltransferase 1 (DGAT1)

## Linked pathways
Glycolysis via Dihydroxyacetone phosphate

## Proteins
Glycerol-3-phosphate dehydrogenase [NAD(+)], cytoplasmic (GPD1, Q5EA88); Dihydroxyacetone phosphate acyltransferase (GNPAT, A4IF87); Lipin 1 (LPIN1, E1BPE8); Diacylglycerol O-acyltransferase 1 (DGAT1, Q8MK44); 1-acyl-sn-glycerol-3-phosphate acyltransferase alpha (AGPAT1, Q95JH2)

## Metabolites
Anteisoheneicosanoyl-CoA; Coenzyme A; DG(a-21:0/i-20:0/0:0); Dihydroxyacetone phosphate; Glycerol 3-phosphate; Hydrogen Ion; Isodocosanoyl-CoA; Isoeicosanoyl-CoA; LPA(a-21:0/0:0); NAD; NADH; PA(a-21:0/i-20:0); Phosphate; TG(a-21:0/i-20:0/i-22:0); Water

## References
PMID 8944226